# Biosynthesis of unsaturated fatty acids - Acinetobacter baumannii TCDC-AB0715
KEGG pathway abd01040
Organism: Acinetobacter baumannii TCDC-AB0715 (Prokaryotes > Bacteria > other Gammaproteobacteria > Acinetobacter)
Derived from the reference map by orthology, which does not show that the pathway is active here.
Class: Metabolism > Lipid metabolism

## Reactions
- Palmitoyl-CoA => Hexadecanoic acid. Palmitoyl-CoA + H2O <=> CoA + Hexadecanoic acid (R01274, EC 3.1.2.2, 3.1.2.20, 3.1.2.-). Catalysed by acyl-CoA thioesterase I: ABTW07_1075; acyl-CoA thioesterase II: ABTW07_3502; acyl-CoA thioesterase: ABTW07_3395.
- Stearoyl-CoA => Oleoyl-CoA. Stearoyl-CoA + 2 Ferrocytochrome b5 + Oxygen + 2 H+ <=> Oleoyl-CoA + 2 Ferricytochrome b5 + 2 H2O (R02222, EC 1.14.19.1). Catalysed by stearoyl-CoA desaturase (Delta-9 desaturase): ABTW07_3348.
- Links Stearoyl-CoA and Oleoyl-CoA. Stearoyl-CoA + NADPH + H+ + Oxygen <=> Oleoyl-CoA + NADP+ + 2 H2O (R12048, EC 1.14.19.-). Catalysed by NADPH-dependent stearoyl-CoA 9-desaturase: ABTW07_2910, ABTW07_0070; stearoyl-CoA 9-desaturase NADPH oxidoreductase: ABTW07_0069, ABTW07_2911.
- Palmitoyl-CoA => Palmitoleoyl-CoA. Palmitoyl-CoA + 2 Ferrocytochrome b5 + Oxygen + 2 H+ <=> Palmitoleoyl-CoA + 2 Ferricytochrome b5 + 2 H2O (R12173, EC 1.14.19.1). Catalysed by stearoyl-CoA desaturase (Delta-9 desaturase): ABTW07_3348.
